Pathway: Biosynthesis of amino acids - Borrelia finlandensis
KEGG pathway bff01230
Organism: Borrelia finlandensis (Prokaryotes > Bacteria > Spirochaetota > Borreliella)
Projected from a reference pathway through KEGG orthologs, so not all of it need apply to this organism.
Class: Pathway map

This map presents a modular architecture of the biosynthesis pathways of twenty amino acids, which may be viewed as consisting of the core part and its extensions. The core part is the KEGG module for conversion of three-carbon compounds from glyceraldehyde-3P to pyruvate, together with the pathways around serine and glycine. This KEGG module is the most conserved one in the KEGG MODULE database and is found in almost all the completely sequenced genomes. The extensions are the pathways containing the reaction modules RM001, RM033, RM032, and RM002 for biosynthesis of branched-chain amino acids (left) and basic amino acids (bottom), and the pathways for biosynthesis of histidine and aromatic amino acids (top right). It is interesting to note that the so-called essential amino acids that cannot be synthesized in human and other organisms generally appear in these extensions. Furthermore, the bottom extension of basic amino acids appears to be most divergent containing multiple pathways for lysine biosynthesis and multiple gene sets for arginine biosynthesis.

## Glycolysis, core module involving three-carbon compounds (module M00002, complete in this genome)
(1) Glycerone phosphate <=> D-Glyceraldehyde 3-phosphate. D-Glyceraldehyde 3-phosphate <=> Glycerone phosphate (R01015, EC 5.3.1.1). Catalysed by triosephosphate isomerase (TIM): tpiA (QIA19_00805).
(2) D-Glyceraldehyde 3-phosphate <=> 3-Phospho-D-glyceroyl phosphate. D-Glyceraldehyde 3-phosphate + Orthophosphate + NAD+ <=> 3-Phospho-D-glyceroyl phosphate + NADH + H+ (R01061, EC 1.2.1.12). Catalysed by glyceraldehyde 3-phosphate dehydrogenase (phosphorylating): gap (QIA19_00815).
(3) 3-Phospho-D-glyceroyl phosphate <=> 3-Phospho-D-glycerate. ATP + 3-Phospho-D-glycerate <=> ADP + 3-Phospho-D-glyceroyl phosphate (R01512, EC 2.7.2.3). Catalysed by phosphoglycerate kinase: QIA19_00810.
(4) 3-Phospho-D-glycerate <=> 2-Phospho-D-glycerate. 2-Phospho-D-glycerate <=> 3-Phospho-D-glycerate (R01518, EC 5.4.2.11). Catalysed by 2,3-bisphosphoglycerate-dependent phosphoglycerate mutase: gpmA (QIA19_03850).
(5) 2-Phospho-D-glycerate <=> Phosphoenolpyruvate. 2-Phospho-D-glycerate <=> Phosphoenolpyruvate + H2O (R00658, EC 4.2.1.11). Catalysed by enolase 1/2/3: eno (QIA19_02190).
(6) Phosphoenolpyruvate => Pyruvate. ATP + Pyruvate <=> ADP + Phosphoenolpyruvate (R00200, EC 2.7.1.40). Catalysed by pyruvate kinase: pyk (QIA19_02245).

## Cysteine biosynthesis, methionine => cysteine (module M00609, partly present)
(1) L-Methionine => S-Adenosyl-L-methionine. Orthophosphate + Diphosphate + S-Adenosyl-L-methionine <=> ATP + L-Methionine + H2O (R00177, EC 2.5.1.6). Catalysed by S-adenosylmethionine synthetase: metK (QIA19_02375).
(2) S-Adenosyl-L-methionine => S-Adenosyl-L-homocysteine. Reaction R10404. No gene is listed for this step.
(3) S-Adenosyl-L-homocysteine => S-Ribosyl-L-homocysteine. S-Adenosyl-L-homocysteine + H2O <=> S-Ribosyl-L-homocysteine + Adenine (R00194, EC 3.2.2.9). Catalysed by adenosylhomocysteine nucleosidase: QIA19_02370, QIA19_03465, QIA19_04830.
(4) S-Ribosyl-L-homocysteine => L-Homocysteine. S-Ribosyl-L-homocysteine <=> (S)-4,5-Dihydroxypentane-2,3-dione + L-Homocysteine (R01291, EC 4.4.1.21). Catalysed by S-ribosylhomocysteine lyase: QIA19_02380.
(5) L-Homocysteine => L-Cystathionine. Reaction R10305. No gene is listed for this step.
(6) L-Cystathionine => L-Cysteine. Reaction R01001. No gene is listed for this step.

## Formaldehyde assimilation, ribulose monophosphate pathway (module M00345, partly present)
(1) D-Ribulose 5-phosphate + Formaldehyde <=> D-arabino-Hex-3-ulose 6-phosphate. Reaction R05338. No gene is listed for this step.
(2) D-arabino-Hex-3-ulose 6-phosphate <=> D-Fructose 6-phosphate. Reaction R05339. No gene is listed for this step.
(3) D-Fructose 6-phosphate <=> D-Fructose 1,6-bisphosphate. ATP + D-Fructose 6-phosphate <=> ADP + D-Fructose 1,6-bisphosphate (R00756, EC 2.7.1.11). Catalysed by 6-phosphofructokinase 1: QIA19_04200.
(4) D-Fructose 1,6-bisphosphate <=> D-Glyceraldehyde 3-phosphate. D-Fructose 1,6-bisphosphate <=> Glycerone phosphate + D-Glyceraldehyde 3-phosphate (R01068, EC 4.1.2.13). Catalysed by fructose-bisphosphate aldolase, class II: fbaA (QIA19_02770).

## Further reactions
Carbamoyl phosphate + L-Ornithine => L-Citrulline. Carbamoyl phosphate + L-Ornithine <=> Orthophosphate + L-Citrulline (R01398, EC 2.1.3.3). Catalysed by ornithine carbamoyltransferase: argF (QIA19_04785).
D-Ribulose 5-phosphate <=> D-Ribose 5-phosphate. D-Ribose 5-phosphate <=> D-Ribulose 5-phosphate (R01056, EC 5.3.1.6). Catalysed by ribose 5-phosphate isomerase A: rpiA (QIA19_03845).
D-Ribose 5-phosphate => 5-Phospho-alpha-D-ribose 1-diphosphate. ATP + D-Ribose 5-phosphate <=> AMP + 5-Phospho-alpha-D-ribose 1-diphosphate (R01049, EC 2.7.6.1). Catalysed by ribose-phosphate pyrophosphokinase: QIA19_03240.
Glycine <=> L-Serine. 5,10-Methylenetetrahydrofolate + Glycine + H2O <=> Tetrahydrofolate + L-Serine (R00945, EC 2.1.2.1). Catalysed by glycine hydroxymethyltransferase: glyA (QIA19_03530).

## Modules complete in this genome
Glycolysis, core module involving three-carbon compounds (M00002)
PRPP biosynthesis, ribose-5P => PRPP (M00005)
